One subsystem of 1316413.3 (emmamglass/PATHGENN), a genome-scale metabolic model of Streptococcus salivarius: 11 reactions and 9 genes.
The model file names no subsystems; reactions are grouped by the subsystem or pathway that their identifiers have in BiGG, VMH, KEGG or MetaCyc, so a group may be only a fragment of its pathway.
Gene identifiers with a prefix, such as sth:STH1670, appear to be sequence matches in KEGG and can belong to other species.

1. (E)-4-hydroxy-3-methylbut-2-en-1-yl diphosphate reductase, EC 1.17.1.2
   1-Hydroxy-2-methyl-2-butenyl 4-diphosphate + NADH + H+ -> DMAPP + H2O + NAD  (cytosol)
   Genes: sth:STH1670 or piv:NCTC13079_00754

2. (2E,6E)-farnesyl diphosphate synthetase, EC 2.5.1.1
   Isopentenyldiphosphate + DMAPP -> PPi + H+ + Geranyldiphosphate  (cytosol)
   Genes: ssah:HSISS4_00773

3. (2E,6E)-farnesyl diphosphate synthase, EC 2.5.1.10
   Geranyldiphosphate + Isopentenyldiphosphate -> Farnesyldiphosphate + PPi + H+  (cytosol)
   Genes: ssah:HSISS4_00773

4. Trans,Trans-Farnesyl-Diphosphate:Isopentenyl-Diphosphate Farnesyltranstransferase, EC 2.5.1.29
   Isopentenyldiphosphate + Farnesyldiphosphate -> Geranylgeranyl diphosphate + PPi + H+  (cytosol)
   Genes: ssah:HSISS4_00773

5. Isopentenylpyrophosphate Isomerase, EC 5.3.3.2
   Isopentenyldiphosphate <-> DMAPP  (cytosol)
   Genes: ssah:HSISS4_00473

6. (E)-4-hydroxy-3-methylbut-2-en-1-yl diphosphate reductase, EC 1.17.1.2
   NADPH + H+ + 1-Hydroxy-2-methyl-2-butenyl 4-diphosphate -> Isopentenyldiphosphate + H2O + NADP  (cytosol)
   Genes: sth:STH1670 or piv:NCTC13079_00754

7. Di-Trans,Poly-Cis-Decaprenyl-Diphosphate:Isopentenyl-Diphosphate, EC 2.5.1.31
   trans,trans,cis-Geranylgeranyl diphosphate + 7 Isopentenyldiphosphate -> Bactoprenyl diphosphate + 7 PPi + 7 H+  (cytosol)
   Genes: ssah:HSISS4_00149

8. Hydroxymethylglutaryl-Coa Reductase, EC 1.1.1.88
   Mevalonic acid + 2 NAD + CoA <-> 2 NADH + 2 H+ + HMG-CoA  (cytosol)
   Genes: ssah:HSISS4_00495

9. ATP:(R)-mevalonate 5-phosphotransferase, EC 2.7.1.36
   ATP + Mevalonic acid -> 5-phosphomevalonate + ADP + H+  (cytosol)

10. Atp:(R)-5-Phosphomevalonate Phosphotransferase, EC 2.7.4.2
   5-phosphomevalonate + ATP + H+ <-> ADP + 5-diphosphomevalonate  (cytosol)
   Genes: ssah:HSISS4_00472

11. Atp:(R)-5-Diphosphomevalonate Carboxy-Lyase (Adding Atp; Isopentenyl-Diphosphate-Forming), EC 4.1.1.33
   5-diphosphomevalonate + ATP -> Isopentenyldiphosphate + ADP + Phosphate + CO2  (cytosol)
   Genes: stf:Ssal_01607 or ssr:SALIVB_1532

Subsystem: Terpenoid backbone biosynthesis